Galactose metabolism in Staphylococcus aureus subsp aureus str JKD6008
Subsystem of AGORA2 Staphylococcus aureus subsp aureus str JKD6008, a genome-scale metabolic model of Staphylococcus aureus subsp aureus str JKD6008, version 2.01. It holds 9 reactions and 6 genes.

reaction | equation | compartment | EC | gene rule | PMID
6-phospho-beta-galactosidase | H2O + Lactose 6-phosphate <=> 6-Phospho-D-galactose + D-glucose | cytosol | 3.2.1.85 | - | -
6-phospho-beta-galactosidase | H2O + Lactose 6-phosphate <=> 6-Phospho-D-galactose + beta D-glucose | cytosol | 3.2.1.85 | SAA6008_RS12180 | -
galactose-6-phosphate isomerase | 6-Phospho-D-galactose <=> D-Tagatose 6-phosphate | cytosol | 5.3.1.26 | - | -
Galactitol-1-phosphate dehydrogenase | Galactitol 1-phosphate + NAD+ <=> H+ + NADH + D-Tagatose 6-phosphate | cytosol | 1.1.1.251 | SAA6008_RS01130 | -
Galactokinase | ATP + D-Galactose => ADP + D-galactopyranose 1-phosphate + H+ | cytosol | 2.7.1.6 | - | -
UDPglucose-Hexose-1-Phosphate Uridylyltransferase | D-galactopyranose 1-phosphate + UDPglucose <=> D-Glucose 1-phosphate + UDP-D-galactose(2-) | cytosol | 2.7.7.12 | - | -
UTP-Glucose-1-Phosphate Uridylyltransferase | D-Glucose 1-phosphate + H+ + UTP <=> Diphosphate + UDPglucose | cytosol | 2.7.7.9 | SAA6008_RS13855 | -
UDPglucose 4-Epimerase | UDPglucose <=> UDP-D-galactose(2-) | cytosol | 5.1.3.2 | SAA6008_RS00545 or SAA6008_RS00720 | -
Tagatose-bisphosphate aldolase | D-Tagatose 1,6-biphosphate <=> Dihydroxyacetone phosphate + Glyceraldehyde 3-phosphate | cytosol | 4.1.2.40 | SAA6008_RS12195 | -